One subsystem of output_orthofinder_from_IAI1 (PaulineGHG/aucomana), a genome-scale metabolic model of an organism or community that the file does not name: 7 reactions and 14 genes.

1. aconitate hydratase 1
   citrate <=> cis-aconitate + H2O  (cytosol)
   Genes: (LF82_0018) or (LF82_0019)

2. cis-aconitate hydratase
   cis-aconitate + H2O <=> D-threo-isocitrate  (cytosol)
   Genes: (LF82_0018) or (LF82_0019)

3. fumarate hydratase (fumarase C),aerobic Class II
   (S)-malate <=> H2O + fumarate  (cytosol)
   Genes: (LF82_0776) or (LF82_0777) or (LF82_0778)

4. fumarate reductase (anaerobic)
   a menaquinol + fumarate <=> a menaquinone + succinate  (cytosol)
   Genes: (LF82_0733) or (LF82_0732) or (LF82_0734) or (LF82_0735)

5. succinyl-CoA synthetase
   succinate + CoA + ATP <=> succinyl-CoA + ADP + phosphate  (cytosol)
   Genes: (LF82_2198) or (LF82_2197)

6. malate dehydrogenase, NAD(P)-binding
   (S)-malate + NAD+ <=> oxaloacetate + NADH + H+  (cytosol)
   Genes: (LF82_1284) or (LF82_1254)

7. citrate lyase, citryl-ACP lyase (beta) subunit
   (3S)-citryl-CoA <=> oxaloacetate + acetyl-CoA  (cytosol)
   Genes: LF82_0309

Subsystem: reductive TCA cycle II